One subsystem of AGORA2 Staphylococcus aureus M1510, a genome-scale metabolic model of Staphylococcus aureus M1510, version 2.01: 3 reactions and 2 genes.

1. 6, 7-Dihydropteridine Reductase, EC 1.5.1.34
   6,7-dihydrobiopterin + H+ + NADH → NAD+ + 5,6,7,8-tetrahydrobiopterin  (cytosol)
   Genes: WWS_RS16725

2. GTP Cyclohydrolase I, EC 3.5.4.16
   GTP + H2O → 7,8-dihydroneopterin 3-triphosphate(4-) + Formate + H+  (cytosol)
   Genes: 1169277.3.491_2.peg

3. NADPH:6, 7-Dihydropteridine Oxidoreductase Ec:1.5.1.34
   6,7-dihydrobiopterin + H+ + NADPH → NADP+ + 5,6,7,8-tetrahydrobiopterin  (cytosol)
   Genes: WWS_RS16725

Subsystem: Tetrahydrobiopterin metabolism